AGORA2 Escherichia coli DEC9D: Transport, periplasmatic (part 5 of 6)
Organism: Escherichia coli DEC9D
1147 reactions.

765. Menaquinone 7 secretion, periplasmatic (MQN7tepp)
   Menaquinone 7 [cytosol] → Menaquinone 7 [periplasm]

766. Menaquinone 7 diffusion extracellular to periplasm (MQN7tex)
   Menaquinone 7 [extracellular space] ⇌ Menaquinone 7 [periplasm]

767. Morphine 3-Glucuronide diffusion extracellular to periplasm (MRPHN_3GLCtex)
   Morphine 3-Glucuronide [extracellular space] ⇌ Morphine 3-Glucuronide [periplasm]

768. Glucuronate transport in via proton symport Morphine 3-Glucuronide, periplasmatic (MRPHN_3GLCt2pp)
   H+ [periplasm] + Morphine 3-Glucuronide [periplasm] → H+ [cytosol] + Morphine 3-Glucuronide [cytosol]

769. Morphine 6-Glucuronide diffusion extracellular to periplasm (MRPHN_6GLCtex)
   Morphine 6-Glucuronide [extracellular space] ⇌ Morphine 6-Glucuronide [periplasm]

770. Glucuronate transport in via proton symport Morphine 6-Glucuronide, periplasmatic (MRPHN_6GLCt2pp)
   H+ [periplasm] + Morphine 6-Glucuronide [periplasm] → H+ [cytosol] + Morphine 6-Glucuronide [cytosol]

771. beta-glucuronidase reaction product export Morphine, periplasmatic (MRPHNtepp)
   Morphine [cytosol] → Morphine [periplasm]

772. Morphine diffusion extracellular to periplasm (MRPHNtex)
   Morphine [extracellular space] ⇌ Morphine [periplasm]

773. methanesulfonate diffusion extracellular to periplasm (MSO3tex)
   methanesulfonate [extracellular space] ⇌ methanesulfonate [periplasm]

774. methanesulfonate transport via ABC system (periplasm), periplasmatic (MSO3abcpp)
   ATP [cytosol] + H2O [cytosol] + methanesulfonate [periplasm] → ADP [cytosol] + H+ [cytosol] + methanesulfonate [cytosol] + phosphate [cytosol]

775. Transport of Thf, Extracellular , periplasmatic (MTHFTepp)
   5-Methyltetrahydrofolate [cytosol] → 5-Methyltetrahydrofolate [periplasm]

776. Metronidazole Beta-D-Glucuronide diffusion extracellular to periplasm (MTZ_GLCtex)
   Metronidazole Beta-D-Glucuronide [extracellular space] ⇌ Metronidazole Beta-D-Glucuronide [periplasm]

777. Glucuronate transport in via proton symport Metronidazole Beta-D-Glucuronide, periplasmatic (MTZ_GLCt2pp)
   H+ [periplasm] + Metronidazole Beta-D-Glucuronide [periplasm] → H+ [cytosol] + Metronidazole Beta-D-Glucuronide [cytosol]

778. beta-glucuronidase reaction product export Metronidazole, periplasmatic (MTZtepp)
   Metronidazole [cytosol] → Metronidazole [periplasm]

779. Metronidazole diffusion extracellular to periplasm (MTZtex)
   Metronidazole [extracellular space] ⇌ Metronidazole [periplasm]

780. Sodium diffusion extracellular to periplasm (NA1tex)
   Sodium [extracellular space] ⇌ Sodium [periplasm]

781. Nicotinic acid transport by proton symport reversible, periplasmatic (NACt2rpp)
   H+ [cytosol] + Nicotinate [cytosol] ⇌ H+ [periplasm] + Nicotinate [periplasm]

782. Nicotinate diffusion extracellular to periplasm (NACtex)
   Nicotinate [extracellular space] ⇌ Nicotinate [periplasm]

783. Sodium Proton Antiporter (H:Na Is 1:1), periplasmatic (NAt3_1pp)
   H+ [periplasm] + Sodium [cytosol] ⇌ H+ [cytosol] + Sodium [periplasm]

784. Nicotinamide transport by proton symport reversible, periplasmatic (NCAMt2rpp)
   H+ [cytosol] + Nicotinamide [cytosol] ⇌ H+ [periplasm] + Nicotinamide [periplasm]

785. Nicotinamide diffusion extracellular to periplasm (NCAMtex)
   Nicotinamide [extracellular space] ⇌ Nicotinamide [periplasm]

786. Nitrosochloramphenicol diffusion extracellular to periplasm (NCHLPHNCLtex)
   Nitrosochloramphenicol [extracellular space] ⇌ Nitrosochloramphenicol [periplasm]

787. Transport of Ammonium ion, periplasmatic (NH4tbpp)
   Ammonium [periplasm] ⇌ Ammonium [cytosol]

788. Ammonium diffusion extracellular to periplasm (NH4tex)
   Ammonium [extracellular space] ⇌ Ammonium [periplasm]

789. NMN diffusion extracellular to periplasm (NMNtex)
   NMN [extracellular space] ⇌ NMN [periplasm]

790. NMN permease, periplasmatic (NMNPpp)
   NMN [periplasm] → NMN [cytosol]

791. Nitrite diffusion extracellular to periplasm (NO2tex)
   Nitrite [extracellular space] ⇌ Nitrite [periplasm]

792. nitrite transport in via proton symport, irreversible, periplasmatic (NO2t2pp)
   H+ [periplasm] + Nitrite [periplasm] → H+ [cytosol] + Nitrite [cytosol]

793. nitrate transport in via nitrite antiport, periplasmatic (NO3t7pp)
   Nitrite [cytosol] + Nitrate [periplasm] → Nitrite [periplasm] + Nitrate [cytosol]

794. Nitrate diffusion extracellular to periplasm (NO3tex)
   Nitrate [extracellular space] ⇌ Nitrate [periplasm]

795. nitrate transport via ABC system, periplasmatic (NO3abcpp), EC 3.6.3.26
   ATP [cytosol] + H2O [cytosol] + Nitrate [periplasm] → ADP [cytosol] + H+ [cytosol] + Nitrate [cytosol] + phosphate [cytosol]

796. nitrate transport in via proton symport, periplasmatic (NO3t2pp)
   H+ [periplasm] + Nitrate [periplasm] → H+ [cytosol] + Nitrate [cytosol]

797. Nisoldipine (M5) Glucuronide diffusion extracellular to periplasm (NSLDP_M5_GLCtex)
   Nisoldipine (M5) Glucuronide [extracellular space] ⇌ Nisoldipine (M5) Glucuronide [periplasm]

798. Glucuronate transport in via proton symport Nisoldipine (M5) Glucuronide, periplasmatic (NSLDP_M5_GLCt2pp)
   H+ [periplasm] + Nisoldipine (M5) Glucuronide [periplasm] → H+ [cytosol] + Nisoldipine (M5) Glucuronide [cytosol]

799. beta-glucuronidase reaction product export Nisoldipine (M5), periplasmatic (NSLDP_M5tepp)
   Nisoldipine (M5) [cytosol] → Nisoldipine (M5) [periplasm]

800. Nisoldipine (M5) diffusion extracellular to periplasm (NSLDP_M5tex)
   Nisoldipine (M5) [extracellular space] ⇌ Nisoldipine (M5) [periplasm]

801. Norverapamil Glucuronide diffusion extracellular to periplasm (NVERP_GLCtex)
   Norverapamil Glucuronide [extracellular space] ⇌ Norverapamil Glucuronide [periplasm]

802. Glucuronate transport in via proton symport Norverapamil Glucuronide, periplasmatic (NVERP_GLCt2pp)
   H+ [periplasm] + Norverapamil Glucuronide [periplasm] → H+ [cytosol] + Norverapamil Glucuronide [cytosol]

803. Norverapamil diffusion extracellular to periplasm (NVERPtex)
   Norverapamil [extracellular space] ⇌ Norverapamil [periplasm]

804. Nitrazepam, Benzalin, Neozepam diffusion extracellular to periplasm (NZPtex)
   Nitrazepam, Benzalin, Neozepam [extracellular space] ⇌ Nitrazepam, Benzalin, Neozepam [periplasm]

805. N-Hydroxylated Phenacetin Glucuronide diffusion extracellular to periplasm (N_OH_PHTN_GLCtex)
   N-Hydroxylated Phenacetin Glucuronide [extracellular space] ⇌ N-Hydroxylated Phenacetin Glucuronide [periplasm]

806. Glucuronate transport in via proton symport N-Hydroxylated Phenacetin Glucuronide, periplasmatic (N_OH_PHTN_GLCt2pp)
   N-Hydroxylated Phenacetin Glucuronide [periplasm] + H+ [periplasm] → N-Hydroxylated Phenacetin Glucuronide [cytosol] + H+ [cytosol]

807. beta-glucuronidase reaction product export N-Hydroxylated Phenacetin, periplasmatic (N_OH_PHTNtepp)
   N-Hydroxylated Phenacetin [cytosol] → N-Hydroxylated Phenacetin [periplasm]

808. N-Hydroxylated Phenacetin diffusion extracellular to periplasm (N_OH_PHTNtex)
   N-Hydroxylated Phenacetin [extracellular space] ⇌ N-Hydroxylated Phenacetin [periplasm]

809. O2 transport in via diffusion, periplasmatic (O2t5ipp)
   O2 [periplasm] → O2 [cytosol]

810. O2 diffusion extracellular to periplasm (O2tex)
   O2 [extracellular space] ⇌ O2 [periplasm]

811. octadecanoate (n-C18:0) diffusion extracellular to periplasm (OCDCAtex)
   octadecanoate (n-C18:0) [extracellular space] ⇌ octadecanoate (n-C18:0) [periplasm]

812. Octadecanoate transport via proton symport, periplasmatic (OCDCAt2pp)
   H+ [periplasm] + octadecanoate (n-C18:0) [periplasm] → H+ [cytosol] + octadecanoate (n-C18:0) [cytosol]

813. O-Desmethylepigalantamine Glucuronide diffusion extracellular to periplasm (ODSM_EGLTMN_GLCtex)
   O-Desmethylepigalantamine Glucuronide [extracellular space] ⇌ O-Desmethylepigalantamine Glucuronide [periplasm]

814. Glucuronate transport in via proton symport O-Desmethylepigalantamine Glucuronide, periplasmatic (ODSM_EGLTMN_GLCt2pp)
   H+ [periplasm] + O-Desmethylepigalantamine Glucuronide [periplasm] → H+ [cytosol] + O-Desmethylepigalantamine Glucuronide [cytosol]

815. beta-glucuronidase reaction product export O-Desmethylepigalantamine, periplasmatic (ODSM_EGLTMNtepp)
   O-Desmethylepigalantamine [cytosol] → O-Desmethylepigalantamine [periplasm]

816. O-Desmethylepigalantamine diffusion extracellular to periplasm (ODSM_EGLTMNtex)
   O-Desmethylepigalantamine [extracellular space] ⇌ O-Desmethylepigalantamine [periplasm]

817. O-Desmethylgalantamine Glucuronide diffusion extracellular to periplasm (ODSM_GLTMN_GLCtex)
   O-Desmethylgalantamine Glucuronide [extracellular space] ⇌ O-Desmethylgalantamine Glucuronide [periplasm]

818. Glucuronate transport in via proton symport O-Desmethylgalantamine Glucuronide, periplasmatic (ODSM_GLTMN_GLCt2pp)
   H+ [periplasm] + O-Desmethylgalantamine Glucuronide [periplasm] → H+ [cytosol] + O-Desmethylgalantamine Glucuronide [cytosol]

819. beta-glucuronidase reaction product export O-Desmethylgalantamine, periplasmatic (ODSM_GLTMNtepp)
   O-Desmethylgalantamine [cytosol] → O-Desmethylgalantamine [periplasm]

820. O-Desmethylgalantamine diffusion extracellular to periplasm (ODSM_GLTMNtex)
   O-Desmethylgalantamine [extracellular space] ⇌ O-Desmethylgalantamine [periplasm]

821. Etravarine Monohydroxylated Glucuronide (M7) diffusion extracellular to periplasm (OH_ETR_GLCtex)
   Etravarine Monohydroxylated Glucuronide (M7) [extracellular space] ⇌ Etravarine Monohydroxylated Glucuronide (M7) [periplasm]

822. Glucuronate transport in via proton symport Etravarine Monohydroxylated Glucuronide (M7), periplasmatic (OH_ETR_GLCt2pp)
   H+ [periplasm] + Etravarine Monohydroxylated Glucuronide (M7) [periplasm] → H+ [cytosol] + Etravarine Monohydroxylated Glucuronide (M7) [cytosol]

823. beta-glucuronidase reaction product export Etravarine Monohydroxylated (M1  M2  M3), periplasmatic (OH_ETRtepp)
   Etravarine Monohydroxylated (M1, M2, M3) [cytosol] → Etravarine Monohydroxylated (M1, M2, M3) [periplasm]

824. Etravarine Monohydroxylated (M1, M2, M3) diffusion extracellular to periplasm (OH_ETRtex)
   Etravarine Monohydroxylated (M1, M2, M3) [extracellular space] ⇌ Etravarine Monohydroxylated (M1, M2, M3) [periplasm]

825. Phenobarbital O-Glucuronide diffusion extracellular to periplasm (OH_PBL_GLCtex)
   Phenobarbital O-Glucuronide [extracellular space] ⇌ Phenobarbital O-Glucuronide [periplasm]

826. Glucuronate transport in via proton symport Phenobarbital O-Glucuronide, periplasmatic (OH_PBL_GLCt2pp)
   H+ [periplasm] + Phenobarbital O-Glucuronide [periplasm] → H+ [cytosol] + Phenobarbital O-Glucuronide [cytosol]

827. beta-glucuronidase reaction product export P-Hydroxyphenobarbital, periplasmatic (OH_PBLtepp)
   P-Hydroxyphenobarbital [cytosol] → P-Hydroxyphenobarbital [periplasm]

828. P-Hydroxyphenobarbital diffusion extracellular to periplasm (OH_PBLtex)
   P-Hydroxyphenobarbital [extracellular space] ⇌ P-Hydroxyphenobarbital [periplasm]

829. Oxalate secretion by diffusion, periplasmatic (OXAtepp)
   oxalate(2-) [cytosol] → oxalate(2-) [periplasm]

830. oxalate(2-) diffusion extracellular to periplasm (OXAtex)
   oxalate(2-) [extracellular space] ⇌ oxalate(2-) [periplasm]

831. phenylacetate diffusion extracellular to periplasm (PACtex)
   phenylacetate [extracellular space] ⇌ phenylacetate [periplasm]

832. phenylacetate transport in via proton symporter, periplasmatic (PACt2rpp)
   H+ [periplasm] + phenylacetate [periplasm] ⇌ H+ [cytosol] + phenylacetate [cytosol]

833. Lead diffusion extracellular to periplasm (PBtex)
   Lead [extracellular space] ⇌ Lead [periplasm]

834. Lead (Pb+2) ABC transporter, periplasmatic (PBtpp)
   ATP [cytosol] + H2O [cytosol] + Lead [cytosol] → ADP [cytosol] + H+ [cytosol] + Lead [periplasm] + phosphate [cytosol]

835. p-Cresol diffusion extracellular to periplasm (PCRESOLtex)
   p-Cresol [extracellular space] ⇌ p-Cresol [periplasm]

836. p-cresol transport via proton symport, periplasmatic (PCRESOLt2rpp)
   H+ [periplasm] + p-Cresol [periplasm] ⇌ H+ [cytosol] + p-Cresol [cytosol]

837. Protoheme diffusion extracellular to periplasm (PHEMEtex)
   Protoheme [extracellular space] ⇌ Protoheme [periplasm]

838. Heme transport via ABC system, periplasmatic (HEMEtipp)
   ATP [cytosol] + H2O [cytosol] + Protoheme [periplasm] → ADP [cytosol] + H+ [cytosol] + Protoheme [cytosol] + phosphate [cytosol]

839. L-phenylalanine diffusion extracellular to periplasm (PHE_Ltex)
   L-phenylalanine [extracellular space] ⇌ L-phenylalanine [periplasm]

840. L-phenylalanine transport via proton symport, periplasmatic (PHEt2pp)
   H+ [periplasm] + L-phenylalanine [periplasm] → H+ [cytosol] + L-phenylalanine [cytosol]

841. Transport of L-Phenylalanine  via Diffusion, periplasmatic (PHEtecpp)
   L-phenylalanine [periplasm] ⇌ L-phenylalanine [cytosol]

842. 3-(3-Hydroxyphenyl)Propionate Glucuronide diffusion extracellular to periplasm (PHPPA_GLCtex)
   3-(3-Hydroxyphenyl)Propionate Glucuronide [extracellular space] ⇌ 3-(3-Hydroxyphenyl)Propionate Glucuronide [periplasm]

843. Glucuronate transport in via proton symport 3-(3-Hydroxyphenyl)Propionate Glucuronide, periplasmatic (PHPPA_GLCt2pp)
   H+ [periplasm] + 3-(3-Hydroxyphenyl)Propionate Glucuronide [periplasm] → H+ [cytosol] + 3-(3-Hydroxyphenyl)Propionate Glucuronide [cytosol]

844. beta-glucuronidase reaction product export 3-(3-hydroxyphenyl)propionate, periplasmatic (PHPPAtepp)
   p-hydroxyphenylpropionic acid [cytosol] → p-hydroxyphenylpropionic acid [periplasm]

845. p-hydroxyphenylpropionic acid diffusion extracellular to periplasm (PHPPAtex)
   p-hydroxyphenylpropionic acid [extracellular space] ⇌ p-hydroxyphenylpropionic acid [periplasm]

846. Phenacetin Glucuronide diffusion extracellular to periplasm (PHTN_GLCtex)
   Phenacetin Glucuronide [extracellular space] ⇌ Phenacetin Glucuronide [periplasm]

847. Glucuronate transport in via proton symport Phenacetin Glucuronide, periplasmatic (PHTN_GLCt2pp)
   H+ [periplasm] + Phenacetin Glucuronide [periplasm] → H+ [cytosol] + Phenacetin Glucuronide [cytosol]

848. Pimelate diffusion extracellular to periplasm (PIMEtex)
   Pimelate [extracellular space] ⇌ Pimelate [periplasm]

849. pimelate transport via diffusion, reversible, periplasmatic (PIMEtrpp)
   Pimelate [periplasm] ⇌ Pimelate [cytosol]

850. phosphate transport via ABC system, periplasmatic (PIabcpp)
   ATP [cytosol] + H2O [cytosol] + phosphate [periplasm] → ADP [cytosol] + H+ [cytosol] + 2 phosphate [cytosol]

851. PIt6b irreversible, periplasmatic (PIt6bipp)
   H+ [periplasm] + phosphate [periplasm] → H+ [cytosol] + phosphate [cytosol]

852. PIt7ir, periplasmatic (PIt7irpp)
   3 Sodium [periplasm] + phosphate [periplasm] → 3 Sodium [cytosol] + phosphate [cytosol]

853. hydrogenphosphate diffusion extracellular to periplasm (PItex)
   phosphate [extracellular space] ⇌ phosphate [periplasm]

854. (R)-Pantothenate diffusion extracellular to periplasm (PNTO_Rtex)
   (R)-Pantothenate [extracellular space] ⇌ (R)-Pantothenate [periplasm]

855. Pantothenate sodium symporter, periplasmatic (PNTOt4pp)
   Sodium [periplasm] + (R)-Pantothenate [periplasm] → Sodium [cytosol] + (R)-Pantothenate [cytosol]

856. Propionate transport via proton symport reversible, periplasmatic (PPAt2rpp)
   H+ [cytosol] + Propionate [cytosol] ⇌ H+ [periplasm] + Propionate [periplasm]

857. propionate diffusion extracellular to periplasm (PPAtex)
   Propionate [extracellular space] ⇌ Propionate [periplasm]

858. Diphosphate exporter, periplasmatic (PPItepp)
   Diphosphate [cytosol] → Diphosphate [periplasm]

859. Diphosphate diffusion extracellular to periplasm (PPItex)
   Diphosphate [extracellular space] ⇌ Diphosphate [periplasm]

860. Phenylpropanoate diffusion extracellular to periplasm (PPPNtex)
   Phenylpropanoate [extracellular space] ⇌ Phenylpropanoate [periplasm]

861. 3-phenylpropionate transport via proton symport, reversible, periplasmatic (PPPNt2rpp)
   H+ [periplasm] + Phenylpropanoate [periplasm] ⇌ H+ [cytosol] + Phenylpropanoate [cytosol]

862. Probenecid Acyl Beta-D-Glucuronide diffusion extracellular to periplasm (PROB_GLCtex)
   Probenecid Acyl Beta-D-Glucuronide [extracellular space] ⇌ Probenecid Acyl Beta-D-Glucuronide [periplasm]

863. Glucuronate transport in via proton symport Probenecid Acyl Beta-D-Glucuronide, periplasmatic (PROB_GLCt2pp)
   H+ [periplasm] + Probenecid Acyl Beta-D-Glucuronide [periplasm] → H+ [cytosol] + Probenecid Acyl Beta-D-Glucuronide [cytosol]

864. beta-glucuronidase reaction product export Probenecid, periplasmatic (PROBtepp)
   Probenecid [cytosol] → Probenecid [periplasm]

865. Probenecid diffusion extracellular to periplasm (PROBtex)
   Probenecid [extracellular space] ⇌ Probenecid [periplasm]

866. Prontosil Glucuronide diffusion extracellular to periplasm (PRONT_GLCtex)
   Prontosil Glucuronide [extracellular space] ⇌ Prontosil Glucuronide [periplasm]

867. Glucuronate transport in via proton symport Prontosil Glucuronide, periplasmatic (PRONT_GLCt2pp)
   H+ [periplasm] + Prontosil Glucuronide [periplasm] → H+ [cytosol] + Prontosil Glucuronide [cytosol]

868. beta-glucuronidase reaction product export Prontosil, periplasmatic (PRONTtepp)
   Prontosil [cytosol] → Prontosil [periplasm]

869. Prontosil diffusion extracellular to periplasm (PRONTtex)
   Prontosil [extracellular space] ⇌ Prontosil [periplasm]

870. Propranolol Glucuronide diffusion extracellular to periplasm (PROPL_GLCtex)
   Propranolol Glucuronide [extracellular space] ⇌ Propranolol Glucuronide [periplasm]

871. Glucuronate transport in via proton symport Propranolol Glucuronide, periplasmatic (PROPL_GLCt2pp)
   H+ [periplasm] + Propranolol Glucuronide [periplasm] → H+ [cytosol] + Propranolol Glucuronide [cytosol]

872. beta-glucuronidase reaction product export Propranolol, periplasmatic (PROPLtepp)
   Propranolol [cytosol] → Propranolol [periplasm]

873. Propranolol diffusion extracellular to periplasm (PROPLtex)
   Propranolol [extracellular space] ⇌ Propranolol [periplasm]

874. L-proline diffusion extracellular to periplasm (PRO_Ltex)
   L-proline [extracellular space] ⇌ L-proline [periplasm]

875. Transport of Proline via Pat4, periplasmatic (PROPAT4tepp)
   L-proline [periplasm] ⇌ L-proline [cytosol]

876. L-proline transport via ABC system, periplasmatic (PROabcpp)
   ATP [cytosol] + H2O [cytosol] + L-proline [periplasm] → ADP [cytosol] + H+ [cytosol] + phosphate [cytosol] + L-proline [cytosol]

877. L proline transport in via proton symport, periplasmatic (PROt2pp)
   H+ [periplasm] + L-proline [periplasm] → H+ [cytosol] + L-proline [cytosol]

878. Na+/Proline-L Symporter, periplasmatic (PROt4pp)
   Sodium [periplasm] + L-proline [periplasm] → Sodium [cytosol] + L-proline [cytosol]

879. Paroxetine Mii Glucuronide diffusion extracellular to periplasm (PRX_MII_GLCtex)
   Paroxetine Mii Glucuronide [extracellular space] ⇌ Paroxetine Mii Glucuronide [periplasm]

880. Glucuronate transport in via proton symport Paroxetine Mii Glucuronide, periplasmatic (PRX_MII_GLCt2pp)
   H+ [periplasm] + Paroxetine Mii Glucuronide [periplasm] → H+ [cytosol] + Paroxetine Mii Glucuronide [cytosol]

881. beta-glucuronidase reaction product export Paroxetine Mii, periplasmatic (PRX_MIItepp)
   Paroxetine Mii [cytosol] → Paroxetine Mii [periplasm]

882. Paroxetine Mii diffusion extracellular to periplasm (PRX_MIItex)
   Paroxetine Mii [extracellular space] ⇌ Paroxetine Mii [periplasm]

883. Paroxetine Mi Glucuronide diffusion extracellular to periplasm (PRX_MI_GLCtex)
   Paroxetine Mi Glucuronide [extracellular space] ⇌ Paroxetine Mi Glucuronide [periplasm]

884. Glucuronate transport in via proton symport Paroxetine Mi Glucuronide, periplasmatic (PRX_MI_GLCt2pp)
   H+ [periplasm] + Paroxetine Mi Glucuronide [periplasm] → H+ [cytosol] + Paroxetine Mi Glucuronide [cytosol]

885. beta-glucuronidase reaction product export Paroxetine Mi, periplasmatic (PRX_MItepp)
   Paroxetine Mi [cytosol] → Paroxetine Mi [periplasm]

886. Paroxetine Mi diffusion extracellular to periplasm (PRX_MItex)
   Paroxetine Mi [extracellular space] ⇌ Paroxetine Mi [periplasm]

887. pitavastatin-glucuronide diffusion extracellular to periplasm (PTVSTGLUCtex)
   pitavastatin-glucuronide [extracellular space] ⇌ pitavastatin-glucuronide [periplasm]

888. Glucuronate transport in via proton symport pitavastatin-glucuronide, periplasmatic (PTVSTGLUCt2pp)
   H+ [periplasm] + pitavastatin-glucuronide [periplasm] → H+ [cytosol] + pitavastatin-glucuronide [cytosol]

889. beta-glucuronidase reaction product export pitavastatin, periplasmatic (PTVSTtepp)
   pitavastatin [cytosol] → pitavastatin [periplasm]

890. pitavastatin diffusion extracellular to periplasm (PTVSTtex)
   pitavastatin [extracellular space] ⇌ pitavastatin [periplasm]

891. pravastatin glucuronide diffusion extracellular to periplasm (PVSGLUCtex)
   pravastatin glucuronide [extracellular space] ⇌ pravastatin glucuronide [periplasm]

892. Glucuronate transport in via proton symport pravastatin glucuronide, periplasmatic (PVSGLUCt2pp)
   H+ [periplasm] + pravastatin glucuronide [periplasm] → H+ [cytosol] + pravastatin glucuronide [cytosol]

893. beta-glucuronidase reaction product export pravastatin, periplasmatic (PVStepp)
   pravastatin [cytosol] → pravastatin [periplasm]

894. pravastatin diffusion extracellular to periplasm (PVStex)
   pravastatin [extracellular space] ⇌ pravastatin [periplasm]

895. Pyridoxamine diffusion extracellular to periplasm (PYDAMtex)
   Pyridoxamine [extracellular space] ⇌ Pyridoxamine [periplasm]

896. Pyridoxamine transport via ECF transporter, periplasmatic (PYDAMabcpp)
   ATP [cytosol] + H2O [cytosol] + Pyridoxamine [periplasm] → ADP [cytosol] + H+ [cytosol] + phosphate [cytosol] + Pyridoxamine [cytosol]

897. Pyridoxine diffusion extracellular to periplasm (PYDXNtex)
   Pyridoxine [extracellular space] ⇌ Pyridoxine [periplasm]

898. Pyridoxine transport via ECF transporter, periplasmatic (PYDXNabcpp)
   ATP [cytosol] + H2O [cytosol] + Pyridoxine [periplasm] → ADP [cytosol] + H+ [cytosol] + phosphate [cytosol] + Pyridoxine [cytosol]

899. Pyridoxal diffusion extracellular to periplasm (PYDXtex)
   Pyridoxal [extracellular space] ⇌ Pyridoxal [periplasm]

900. Pyridoxal transport via ECF transporter, periplasmatic (PYDXabcpp)
   ATP [cytosol] + H2O [cytosol] + Pyridoxal [periplasm] → ADP [cytosol] + H+ [cytosol] + phosphate [cytosol] + Pyridoxal [cytosol]

901. Lactam N-Glucuronide Of R406 diffusion extracellular to periplasm (R406_GLCtex)
   Lactam N-Glucuronide Of R406 [extracellular space] ⇌ Lactam N-Glucuronide Of R406 [periplasm]

902. Glucuronate transport in via proton symport Lactam N-Glucuronide Of R406, periplasmatic (R406_GLCt2pp)
   H+ [periplasm] + Lactam N-Glucuronide Of R406 [periplasm] → H+ [cytosol] + Lactam N-Glucuronide Of R406 [cytosol]

903. beta-glucuronidase reaction product export R406, periplasmatic (R406tepp)
   R406 [cytosol] → R406 [periplasm]

904. R406 diffusion extracellular to periplasm (R406tex)
   R406 [extracellular space] ⇌ R406 [periplasm]

905. Glucuronide R529 diffusion extracellular to periplasm (R529_GLCtex)
   Glucuronide R529 [extracellular space] ⇌ Glucuronide R529 [periplasm]

906. Glucuronate transport in via proton symport Glucuronide R529, periplasmatic (R529_GLCt2pp)
   H+ [periplasm] + Glucuronide R529 [periplasm] → H+ [cytosol] + Glucuronide R529 [cytosol]

907. beta-glucuronidase reaction product export R529, periplasmatic (R529tepp)
   R529 [cytosol] → R529 [periplasm]

908. R529 diffusion extracellular to periplasm (R529tex)
   R529 [extracellular space] ⇌ R529 [periplasm]

909. R788 (Fostamatinib) diffusion extracellular to periplasm (R788tex)
   R788 (Fostamatinib) [extracellular space] ⇌ R788 (Fostamatinib) [periplasm]

910. regorafenib-N-?î?Ö-glucuronide diffusion extracellular to periplasm (REGFNB_GLCtex)
   regorafenib-N-ß-glucuronide [extracellular space] ⇌ regorafenib-N-ß-glucuronide [periplasm]

911. Glucuronate transport in via proton symport regorafenib-glucuronide, periplasmatic (REGFNB_GLCt2pp)
   H+ [periplasm] + regorafenib-N-ß-glucuronide [periplasm] → H+ [cytosol] + regorafenib-N-ß-glucuronide [cytosol]

912. beta-glucuronidase reaction product export regorafenib, periplasmatic (REGFNBtepp)
   Regorafenib [cytosol] → Regorafenib [periplasm]

913. Regorafenib diffusion extracellular to periplasm (REGFNBtex)
   Regorafenib [extracellular space] ⇌ Regorafenib [periplasm]

914. Repaglinide Acyl-Beta-D-Glucuronide diffusion extracellular to periplasm (REP_GLCtex)
   Repaglinide Acyl-Beta-D-Glucuronide [extracellular space] ⇌ Repaglinide Acyl-Beta-D-Glucuronide [periplasm]

915. Glucuronate transport in via proton symport Repaglinide Acyl-Beta-D-Glucuronide, periplasmatic (REP_GLCt2pp)
   H+ [periplasm] + Repaglinide Acyl-Beta-D-Glucuronide [periplasm] → H+ [cytosol] + Repaglinide Acyl-Beta-D-Glucuronide [cytosol]

916. beta-glucuronidase reaction product export Repaglinide, periplasmatic (REPtepp)
   Repaglinide [cytosol] → Repaglinide [periplasm]

917. Repaglinide diffusion extracellular to periplasm (REPtex)
   Repaglinide [extracellular space] ⇌ Repaglinide [periplasm]

918. Riboflavin diffusion extracellular to periplasm (RIBFLVtex)
   Riboflavin [extracellular space] ⇌ Riboflavin [periplasm]

919. riboflavin transport in via proton symport reversible, periplasmatic (RIBFLVt2rpp)
   H+ [periplasm] + Riboflavin [periplasm] ⇌ H+ [cytosol] + Riboflavin [cytosol]

920. D-ribose diffusion extracellular to periplasm (RIB_Dtex)
   D-ribose [extracellular space] ⇌ D-ribose [periplasm]

921. D-ribose transport via ABC system, periplasmatic (RIBabcpp), EC 3.6.3.17
   ATP [cytosol] + H2O [cytosol] + D-ribose [periplasm] → ADP [cytosol] + H+ [cytosol] + phosphate [cytosol] + D-ribose [cytosol]

922. D-ribose transport out via ABC system, periplasmatic (RIBABCtepp)
   ATP [cytosol] + H2O [cytosol] + D-ribose [cytosol] → ADP [cytosol] + H+ [cytosol] + phosphate [cytosol] + D-ribose [periplasm]

923. L-Rhamnose diffusion extracellular to periplasm (RMNtex)
   L-Rhamnose [extracellular space] ⇌ L-Rhamnose [periplasm]

924. L-rhamnose transport via proton symport, periplasmatic (RMNt2pp)
   H+ [periplasm] + L-Rhamnose [periplasm] ⇌ H+ [cytosol] + L-Rhamnose [cytosol]

925. SKF 104557 Carbamyl Glucuronide diffusion extracellular to periplasm (RPN_104557_CB_GLCtex)
   SKF 104557 Carbamyl Glucuronide [extracellular space] ⇌ SKF 104557 Carbamyl Glucuronide [periplasm]

926. Glucuronate transport in via proton symport SKF 104557 Carbamyl Glucuronide, periplasmatic (RPN_104557_CB_GLCt2pp)
   H+ [periplasm] + SKF 104557 Carbamyl Glucuronide [periplasm] → H+ [cytosol] + SKF 104557 Carbamyl Glucuronide [cytosol]

927. beta-glucuronidase reaction product export SKF 104557  (N-Despropyl Ropinirole), periplasmatic (RPN_104557tepp)
   SKF 104557 (N-Despropyl Ropinirole) [cytosol] → SKF 104557 (N-Despropyl Ropinirole) [periplasm]

928. SKF 104557  (N-Despropyl Ropinirole) diffusion extracellular to periplasm (RPN_104557tex)
   SKF 104557 (N-Despropyl Ropinirole) [extracellular space] ⇌ SKF 104557 (N-Despropyl Ropinirole) [periplasm]

929. SKF 96990 Glucuronide diffusion extracellular to periplasm (RPN_96990_GLCtex)
   SKF 96990 Glucuronide [extracellular space] ⇌ SKF 96990 Glucuronide [periplasm]

930. Glucuronate transport in via proton symport SKF 96990 Glucuronide, periplasmatic (RPN_96990_GLCt2pp)
   H+ [periplasm] + SKF 96990 Glucuronide [periplasm] → H+ [cytosol] + SKF 96990 Glucuronide [cytosol]

931. beta-glucuronidase reaction product export SKF 96990, periplasmatic (RPN_96990tepp)
   SKF 96990 [cytosol] → SKF 96990 [periplasm]

932. SKF 96990 diffusion extracellular to periplasm (RPN_96990tex)
   SKF 96990 [extracellular space] ⇌ SKF 96990 [periplasm]

933. SKF 89124 Glucuronide diffusion extracellular to periplasm (RPN_OH_GLCtex)
   SKF 89124 Glucuronide [extracellular space] ⇌ SKF 89124 Glucuronide [periplasm]

934. Glucuronate transport in via proton symport SKF 89124 Glucuronide, periplasmatic (RPN_OH_GLCt2pp)
   H+ [periplasm] + SKF 89124 Glucuronide [periplasm] → H+ [cytosol] + SKF 89124 Glucuronide [cytosol]

935. beta-glucuronidase reaction product export Hydroxy Ropinirole, periplasmatic (RPN_OHtepp)
   Hydroxy Ropinirole [cytosol] → Hydroxy Ropinirole [periplasm]

936. Hydroxy Ropinirole diffusion extracellular to periplasm (RPN_OHtex)
   Hydroxy Ropinirole [extracellular space] ⇌ Hydroxy Ropinirole [periplasm]

937. rosuvastatin-glucuronide diffusion extracellular to periplasm (RSVGLUCtex)
   rosuvastatin-glucuronide [extracellular space] ⇌ rosuvastatin-glucuronide [periplasm]

938. Glucuronate transport in via proton symport rosuvastatin-glucuronide, periplasmatic (RSVGLUCt2pp)
   H+ [periplasm] + rosuvastatin-glucuronide [periplasm] → H+ [cytosol] + rosuvastatin-glucuronide [cytosol]

939. beta-glucuronidase reaction product export rosuvastatin, periplasmatic (RSVtepp)
   rosuvastatin [cytosol] → rosuvastatin [periplasm]

940. rosuvastatin diffusion extracellular to periplasm (RSVtex)
   rosuvastatin [extracellular space] ⇌ rosuvastatin [periplasm]

941. R-6-Hydroxywarfarin Glucuronate diffusion extracellular to periplasm (R_6OH_WARF_GLCtex)
   R-6-Hydroxywarfarin Glucuronate [extracellular space] ⇌ R-6-Hydroxywarfarin Glucuronate [periplasm]

942. Glucuronate transport in via proton symport R-6-Hydroxywarfarin Glucuronate, periplasmatic (R_6OH_WARF_GLCt2pp)
   R-6-Hydroxywarfarin Glucuronate [periplasm] + H+ [periplasm] → R-6-Hydroxywarfarin Glucuronate [cytosol] + H+ [cytosol]

943. beta-glucuronidase reaction product export R-6-Hydroxywarfarin, periplasmatic (R_6OH_WARFtepp)
   R-6-Hydroxywarfarin [cytosol] → R-6-Hydroxywarfarin [periplasm]

944. R-6-Hydroxywarfarin diffusion extracellular to periplasm (R_6OH_WARFtex)
   R-6-Hydroxywarfarin [extracellular space] ⇌ R-6-Hydroxywarfarin [periplasm]

945. R-7-Hydroxy Warfarin Glucuronate diffusion extracellular to periplasm (R_7OH_WARF_GLCtex)
   R-7-Hydroxy Warfarin Glucuronate [extracellular space] ⇌ R-7-Hydroxy Warfarin Glucuronate [periplasm]

946. Glucuronate transport in via proton symport R-7-Hydroxy Warfarin Glucuronate, periplasmatic (R_7OH_WARF_GLCt2pp)
   R-7-Hydroxy Warfarin Glucuronate [periplasm] + H+ [periplasm] → R-7-Hydroxy Warfarin Glucuronate [cytosol] + H+ [cytosol]

947. beta-glucuronidase reaction product export R-7-Hydroxywarfarin, periplasmatic (R_7OH_WARFtepp)
   R-7-Hydroxywarfarin [cytosol] → R-7-Hydroxywarfarin [periplasm]

948. R-7-Hydroxywarfarin diffusion extracellular to periplasm (R_7OH_WARFtex)
   R-7-Hydroxywarfarin [extracellular space] ⇌ R-7-Hydroxywarfarin [periplasm]

949. R-8-Hydroxywarfarin Glucuronate diffusion extracellular to periplasm (R_8OH_WARF_GLCtex)
   R-8-Hydroxywarfarin Glucuronate [extracellular space] ⇌ R-8-Hydroxywarfarin Glucuronate [periplasm]

950. Glucuronate transport in via proton symport R-8-Hydroxywarfarin Glucuronate, periplasmatic (R_8OH_WARF_GLCt2pp)
   R-8-Hydroxywarfarin Glucuronate [periplasm] + H+ [periplasm] → R-8-Hydroxywarfarin Glucuronate [cytosol] + H+ [cytosol]

951. beta-glucuronidase reaction product export R-8-Hydroxywarfarin, periplasmatic (R_8OH_WARFtepp)
   R-8-Hydroxywarfarin [cytosol] → R-8-Hydroxywarfarin [periplasm]

952. R-8-Hydroxywarfarin diffusion extracellular to periplasm (R_8OH_WARFtex)
   R-8-Hydroxywarfarin [extracellular space] ⇌ R-8-Hydroxywarfarin [periplasm]

953. Salicin diffusion extracellular to periplasm (SALCNtex)
   Salicin [extracellular space] ⇌ Salicin [periplasm]

954. salicin transport via PEP:Pyr PTS, periplasmatic (SALCptspp)
   Phosphoenolpyruvate [cytosol] + Salicin [periplasm] → Pyruvate [cytosol] + Salicin 6-phosphate [cytosol]

955. D-glucitol diffusion extracellular to periplasm (SBT_Dtex)
   D-glucitol [extracellular space] ⇌ D-glucitol [periplasm]

956. D sorbitol transport via PEPPyr PTS, periplasmatic (SBTptspp)
   Phosphoenolpyruvate [cytosol] + D-glucitol [periplasm] → Pyruvate [cytosol] + D-Sorbitol 6-phosphate [cytosol]

957. beta-glucuronidase reaction product export Sb-611855 (Intermediate Of M3), periplasmatic (SB_611855tepp)
   Sb-611855 (Intermediate Of M3) [cytosol] → Sb-611855 (Intermediate Of M3) [periplasm]

958. Sb-611855 (Intermediate Of M3) diffusion extracellular to periplasm (SB_611855tex)
   Sb-611855 (Intermediate Of M3) [extracellular space] ⇌ Sb-611855 (Intermediate Of M3) [periplasm]

959. beta-glucuronidase reaction product export Sb_Y (Intermediate Of M4), periplasmatic (SB_Ytepp)
   Sb_Y (Intermediate Of M4) [cytosol] → Sb_Y (Intermediate Of M4) [periplasm]

960. Sb_Y (Intermediate Of M4) diffusion extracellular to periplasm (SB_Ytex)
   Sb_Y (Intermediate Of M4) [extracellular space] ⇌ Sb_Y (Intermediate Of M4) [periplasm]

961. SCH 488128 diffusion extracellular to periplasm (SCH_488128tex)
   SCH 488128 [extracellular space] ⇌ SCH 488128 [periplasm]

962. Glucuronate transport in via proton symport SCH 488128, periplasmatic (SCH_488128t2pp)
   H+ [periplasm] + SCH 488128 [periplasm] → H+ [cytosol] + SCH 488128 [cytosol]

963. SCH 57871 Glucuronide diffusion extracellular to periplasm (SCH_57871_GLCtex)
   SCH 57871 Glucuronide [extracellular space] ⇌ SCH 57871 Glucuronide [periplasm]

964. Glucuronate transport in via proton symport SCH 57871 Glucuronide, periplasmatic (SCH_57871_GLCt2pp)
   H+ [periplasm] + SCH 57871 Glucuronide [periplasm] → H+ [cytosol] + SCH 57871 Glucuronide [cytosol]

965. beta-glucuronidase reaction product export SCH 57871, periplasmatic (SCH_57871tepp)
   SCH 57871 [cytosol] → SCH 57871 [periplasm]